Two-component system - Ralstonia solanacearum UY031
KEGG pathway rsy02020
Organism: Ralstonia solanacearum UY031 (Prokaryotes > Bacteria > Betaproteobacteria > Ralstonia)
Genes are placed on KEGG's reference pathway by orthology. The organism may not use every step.
Only part of this genome's gene assignments is listed here.
Class: Environmental Information Processing > Signal transduction

## Interactions and regulation (reference wiring, genes placed by orthology)
* Key: -> activation, -| inhibition, => induced expression, =| repressed expression, --- binding, -+- dissociation, ..> indirect effect, -/- lost interaction, ... state change.
* Orthophosphate is linked to phoR_1 (relation type not given)
* phoR_1 -> phoB_1/phoB_3 (phosphorylation)
* phoB_1/phoB_3 => phoA_1/phoA_2
* Nitrate/Nitrite is linked to narX (relation type not given)
* narX -> degU_2 (phosphorylation)
* degU_2 => narG; narH; narI
* Potassium cation is linked to envZ_1/envZ_2 (relation type not given)
* envZ_1/envZ_2 -> ompR_1/ompR_2 (phosphorylation)
* Copper is linked to czcS (relation type not given)
* czcS -> czcR (phosphorylation)
* czcR => cusB_2/cusB_3; cusA
* baeS_2 -> baeR_2 (phosphorylation)
* baeR_2 =| mdtA_3; RSUY_43780 [mdtB]; RSUY_43790 [mdtC]
* Potassium cation -> kdpD
* kdpD -> kdpE (phosphorylation)
* kdpE => kdpA; kdpB; kdpC
* rssA_1 group (rssA_1, qseC_2, rssA_2, qseC_3) -> tctD_1 group (tctD_1, tctD_2, tctD_3, tctD_4) (phosphorylation)
* tctD_1 group => RSUY_10090 [tctA]; RSUY_10100 [tctB]
* glnB_1/glnB_3 -> glnL
* glnL -> glnG (phosphorylation)
* glnG => glnA
* Nitrogen is linked to glnL and zraS_2 (relation type not given)
* zraS_2 -> zraR_3 (phosphorylation)
* Succinate/(S)-Malate/L-Aspartate is linked to dctB_1/dctB_2 (relation type not given)
* dctB_1/dctB_2 -> dctD_1/dctD_2 (phosphorylation)
* dctD_1/dctD_2 => dctA_1/dctA_3
* kinE -> the complex of zraR_1 + rpoN_1/rpoN_2 (phosphorylation)
* the complex of zraR_1 + rpoN_1/rpoN_2 => pilE1_1/pilE1_2
* the complex of pctB + cheA_1 -> phoP_1; phoB_2 (phosphorylation)
* the complex of cheA_2 + aer_1 group (aer_1, aer_2, tar_4, tar_5, tsr_3, tar_7, tar_9, tsr_6, tsr_1, tar_1, tar_2, tar_3, trg, tar_6, tsr_4, tar_8) + cheW -> cheY_1/cheY_2/cheY_3; cheB (phosphorylation)
* cheB -| aer_1 group (demethylation)
* cheR -> aer_1 group (methylation)
* CAI-1 is linked to cqsS_1 (relation type not given)
* regB -> regA (phosphorylation)
* regA => RSUY_02390 [CYC]; petA; fbcH; petC; RSUY_17120 [ccoN]; RSUY_17150 [ccoP]; appC_1/appC_2; cydB_1/cydB_2
* cqsS_2 -| pcpR_1 (indirect effect)
* pcpR_1 => egl_1/egl_2; pemB; cbhA; lasI; sdiA_1
* pcpR_1 =| fecI_2; RSUY_30620 [fecR]; kinE; zraR_1

## Genes
* narG (RSUY_36800): Respiratory nitrate reductase 1 alpha chain [K00370; EC 1.7.5.1, 1.7.99.-]
* narH (RSUY_36810): Respiratory nitrate reductase 1 beta chain [K00371; EC 1.7.5.1, 1.7.99.-]
* narI (RSUY_36830): Respiratory nitrate reductase 1 gamma chain [K00374; EC 1.7.5.1, 1.7.99.-]
* RSUY_17120: hypothetical protein [K00404; EC 7.1.1.9]
* RSUY_17150: Cbb3-type cytochrome c oxidase subunit CcoP [K00406]
* petA (RSUY_05420): ubiquinol-cytochrome c reductase iron-sulfur subunit [K00411; EC 7.1.1.8]
* fbcH (RSUY_05430): ubiquinol-cytochrome c reductase cytochrome b subunit [K00412]
* petC (RSUY_05440): ubiquinol-cytochrome c reductase cytochrome c1 subunit [K00413]
* appC_1 (RSUY_43870): cytochrome bd ubiquinol oxidase subunit I [K00425; EC 7.1.1.7]
* appC_2 (RSUY_44860): cytochrome bd ubiquinol oxidase subunit I [K00425; EC 7.1.1.7]
* cydB_1 (RSUY_43860): cytochrome bd ubiquinol oxidase subunit II [K00426; EC 7.1.1.7]
* cydB_2 (RSUY_44870): cytochrome bd ubiquinol oxidase subunit II [K00426; EC 7.1.1.7]
* cheR (RSUY_46040): chemotaxis protein methyltransferase CheR [K00575; EC 2.1.1.80]
* fadA_1 (RSUY_19540): 3-ketoacyl-CoA thiolase [K00626; EC 2.3.1.9]
* bktB (RSUY_20700): Beta-ketothiolase BktB [K00626; EC 2.3.1.9]
* phbA (RSUY_20750): Acetyl-CoA acetyltransferase [K00626; EC 2.3.1.9]
* fadI (RSUY_27230): 3-ketoacyl-CoA thiolase [K00626; EC 2.3.1.9]
* thlA (RSUY_30060): Acetyl-CoA acetyltransferase [K00626; EC 2.3.1.9]
* pemB (RSUY_33220): pectinesterase [K01051; EC 3.1.1.11]
* phoA_1 (RSUY_31460): alkaline phosphatase [K01077; EC 3.1.3.1]
* phoA_2 (RSUY_31470): alkaline phosphatase [K01077; EC 3.1.3.1]
* egl_1 (RSUY_02880): endoglucanase [K01179; EC 3.2.1.4]
* egl_2 (RSUY_33350): endoglucanase [K01179; EC 3.2.1.4]
* glsA (RSUY_43330): glutaminase [K01425; EC 3.5.1.2]
* kdpA (RSUY_01090): potassium-transporting ATPase potassium-binding subunit [K01546]
* kdpB (RSUY_01080): potassium-transporting ATPase ATP-binding subunit [K01547; EC 7.2.2.6]
* kdpC (RSUY_01070): potassium-transporting ATPase KdpC subunit [K01548]
* wecB_1 (RSUY_37590): UDP-N-acetylglucosamine 2-epimerase [K01791; EC 5.1.3.14]
* wecB_2 (RSUY_41750): UDP-N-acetylglucosamine 2-epimerase [K01791; EC 5.1.3.14]
* glnA (RSUY_40820): glutamine synthetase [K01915; EC 6.3.1.2]
* RSUY_41780: Polysaccharide biosynthesis/export protein [K01991]
* pstS_1 (RSUY_01800): Phosphate-binding protein PstS precursor [K02040]
* pstS_2 (RSUY_21950): Phosphate-binding protein PstS precursor [K02040]
* ctaA (RSUY_29030): heme a synthase [K02259; EC 1.17.99.9]
* pulD (RSUY_08730): pilus assembly protein CpaC [K02280]
* outD (RSUY_42980): pilus assembly protein CpaC [K02280]
* dnaA (RSUY_32090): chromosomal replication initiator protein [K02313]
* flgM (RSUY_34200): negative regulator of flagellin synthesis FlgM [K02398]
* hag (RSUY_34450): flagellin [K02406]
* RSUY_41740: UDP-N-acetyl-D-glucosamine 6-dehydrogenase [K02472; EC 1.1.1.336]
* motA (RSUY_46100): Motility protein A [K02556]
* pilE1_1 (RSUY_26980): type IV pilus assembly protein PilA [K02650]
* pilE1_2 (RSUY_26990): type IV pilus assembly protein PilA [K02650]
* RSUY_43020: Flp/Fap pilin component [K02651]
* phoP_1 (RSUY_08850): twitching motility two-component system response regulator PilG [K02657]
* phoB_2 (RSUY_08860): twitching motility two-component system response regulator PilH [K02658]
* pctB (RSUY_08880): twitching motility protein PilJ [K02660]
* zraR_1 (RSUY_06710): two-component system, NtrC family, response regulator PilR [K02667]
* kinE (RSUY_06700): two-component system, NtrC family, sensor histidine kinase PilS [K02668; EC 2.7.13.3]
* rpoN_1 (RSUY_28660): RNA polymerase sigma-54 factor [K03092]
* rpoN_2 (RSUY_47720): RNA polymerase sigma-54 factor [K03092]
* tsr_1 (RSUY_01840): methyl-accepting chemotaxis protein [K03406]
* tar_1 (RSUY_03210): methyl-accepting chemotaxis protein [K03406]
* tar_2 (RSUY_06790): methyl-accepting chemotaxis protein [K03406]
* tar_3 (RSUY_15730): methyl-accepting chemotaxis protein [K03406]
* tar_4 (RSUY_15740): methyl-accepting chemotaxis protein [K03406, K05874]
* trg (RSUY_22530): Methyl-accepting chemotaxis protein III [K03406]
* tar_6 (RSUY_26460): methyl-accepting chemotaxis protein [K03406]
* tsr_4 (RSUY_40250): methyl-accepting chemotaxis protein [K03406]
* tar_8 (RSUY_43100): methyl-accepting chemotaxis protein [K03406]
* cheA_2 (RSUY_46070): two-component system, chemotaxis family, sensor kinase CheA [K03407; EC 2.7.13.3]
* cheW (RSUY_46060): purine-binding chemotaxis protein CheW [K03408]
* cheB (RSUY_46020): two-component system, chemotaxis family, protein-glutamate methylesterase/glutaminase [K03412; EC 3.1.1.61, 3.5.1.44]
* cheY_1 (RSUY_32440): two-component system, chemotaxis family, chemotaxis protein CheY [K03413]
* cheY_2 (RSUY_46010): two-component system, chemotaxis family, chemotaxis protein CheY [K03413]
* cheY_3 (RSUY_46080): two-component system, chemotaxis family, chemotaxis protein CheY [K03413]
* aer_1 (RSUY_35930): aerotaxis receptor [K03776]
* aer_2 (RSUY_44070): aerotaxis receptor [K03776]
* glnB_1 (RSUY_24280): nitrogen regulatory protein P-II 1 [K04751]
* glnB_3 (RSUY_37830): nitrogen regulatory protein P-II 1 [K04751]
* mucD_1 (RSUY_14770): serine protease Do [K04771; EC 3.4.21.107]
* mucD_2 (RSUY_45340): serine protease Do [K04771; EC 3.4.21.107]
* tar_5 (RSUY_19020): methyl-accepting chemotaxis protein I, serine sensor receptor [K05874]
* tsr_3 (RSUY_33830): methyl-accepting chemotaxis protein I, serine sensor receptor [K05874]
* tar_7 (RSUY_37560): methyl-accepting chemotaxis protein I, serine sensor receptor [K05874]
* tar_9 (RSUY_43890): methyl-accepting chemotaxis protein I, serine sensor receptor [K05874]
* tsr_6 (RSUY_46050): methyl-accepting chemotaxis protein I, serine sensor receptor [K05874]
* cheA_1 (RSUY_08890): chemosensory pili system protein ChpA (sensor histidine kinase/response regulator) [K06596]
* pucM (RSUY_13200): 5-hydroxyisourate hydrolase [K07127; EC 3.5.2.17]
* yedY (RSUY_04900): methionine sulfoxide reductase catalytic subunit [K07147; EC 1.8.-.-]
* RSUY_30620: fec operon regulator FecR [K07165]
* caf1A (RSUY_36410): F1 capsule-anchoring protein precursor [K07347]
* phoR_1 (RSUY_21890): two-component system, OmpR family, phosphate regulon sensor histidine kinase PhoR [K07636; EC 2.7.13.3]
* envZ_1 (RSUY_20590): two-component system, OmpR family, osmolarity sensor histidine kinase EnvZ [K07638; EC 2.7.13.3]
* envZ_2 (RSUY_43750): two-component system, OmpR family, osmolarity sensor histidine kinase EnvZ [K07638; EC 2.7.13.3]
* baeS_2 (RSUY_43470): two-component system, OmpR family, sensor histidine kinase BaeS [K07642; EC 2.7.13.3]
* czcS (RSUY_37420): Sensor protein CzcS precursor [K07644; EC 2.7.13.3]
* kdpD (RSUY_01060): two-component system, OmpR family, sensor histidine kinase KdpD [K07646; EC 2.7.13.3]
* rssA_1 (RSUY_00950): two-component system, OmpR family, sensor histidine kinase TctE [K07649; EC 2.7.13.3]
* qseC_2 (RSUY_01320): two-component system, OmpR family, sensor histidine kinase TctE [K07649; EC 2.7.13.3]
* rssA_2 (RSUY_05350): two-component system, OmpR family, sensor histidine kinase TctE [K07649; EC 2.7.13.3]
* qseC_3 (RSUY_20220): two-component system, OmpR family, sensor histidine kinase TctE [K07649; EC 2.7.13.3]
* phoB_1 (RSUY_00220): two-component system, OmpR family, phosphate regulon response regulator PhoB [K07657]
* phoB_3 (RSUY_21900): two-component system, OmpR family, phosphate regulon response regulator PhoB [K07657]
* ompR_1 (RSUY_20580): two-component system, OmpR family, phosphate regulon response regulator OmpR [K07659]
* ompR_2 (RSUY_43760): two-component system, OmpR family, phosphate regulon response regulator OmpR [K07659]
* baeR_2 (RSUY_43460): two-component system, OmpR family, response regulator BaeR [K07664]
* czcR (RSUY_37430): Transcriptional activator protein CzcR [K07665]
* kdpE (RSUY_00580): two-component system, OmpR family, KDP operon response regulator KdpE [K07667]
* narX (RSUY_36850): two-component system, NarL family, nitrate/nitrite sensor histidine kinase NarX [K07673; EC 2.7.13.3]
* degU_2 (RSUY_36860): two-component system, NarL family, nitrate/nitrite response regulator NarL [K07684]
* glnL (RSUY_16940): two-component system, NtrC family, nitrogen regulation sensor histidine kinase GlnL [K07708; EC 2.7.13.3]
* glnG (RSUY_16950): two-component system, NtrC family, nitrogen regulation response regulator GlnG [K07712]
* tctD_1 (RSUY_00960): two-component system, OmpR family, response regulator TctD [K07774]
* tctD_2 (RSUY_05360): two-component system, OmpR family, response regulator TctD [K07774]
* tctD_3 (RSUY_20210): two-component system, OmpR family, response regulator TctD [K07774]
* tctD_4 (RSUY_27060): two-component system, OmpR family, response regulator TctD [K07774]
* cusA (RSUY_47410): Cation efflux system protein CusA [K07787]
* RSUY_43780: Multidrug resistance protein MdtB [K07788]
* RSUY_43790: Multidrug resistance protein MdtC [K07789]
* RSUY_10090: Tripartite tricarboxylate transporter TctA family protein [K07793]
* RSUY_10100: Tripartite tricarboxylate transporter TctB family protein [K07794]
* cusB_2 (RSUY_42390): Cation efflux system protein CusB precursor [K07798]
* cusB_3 (RSUY_47400): Cation efflux system protein CusB precursor [K07798]
* mdtA_3 (RSUY_43770): Multidrug resistance protein MdtA precursor [K07799]
* RSUY_02390: Cytochrome c-551 precursor [K08738]
* gltI_1 (RSUY_11940): Glutamate/aspartate periplasmic-binding protein precursor [K10001]
* gltI_3 (RSUY_27880): Glutamate/aspartate periplasmic-binding protein precursor [K10001]
* gltI_5 (RSUY_31590): Glutamate/aspartate periplasmic-binding protein precursor [K10001]
* gltK (RSUY_27860): Glutamate/aspartate transport system permease protein GltK [K10002]
* glnM_2 (RSUY_27870): putative glutamine ABC transporter permease protein GlnM [K10003]
* glnQ_3 (RSUY_27850): Glutamine transport ATP-binding protein GlnQ [K10004; EC 7.4.2.1]
* dctB_1 (RSUY_29440): two-component system, NtrC family, C4-dicarboxylate transport sensor histidine kinase DctB [K10125; EC 2.7.13.3]
* dctB_2 (RSUY_32180): two-component system, NtrC family, C4-dicarboxylate transport sensor histidine kinase DctB [K10125; EC 2.7.13.3]
* dctD_1 (RSUY_29430): two-component system, NtrC family, C4-dicarboxylate transport response regulator DctD [K10126]
* dctD_2 (RSUY_32190): two-component system, NtrC family, C4-dicarboxylate transport response regulator DctD [K10126]
* crp_2 (RSUY_39830): CRP/FNR family transcriptional regulator, cyclic AMP receptor protein [K10914]
* cqsS_1 (RSUY_05480): two-component system, CAI-1 autoinducer sensor kinase/phosphatase CqsS [K10916; EC 2.7.13.3, 3.1.3.-]
* dctA_1 (RSUY_02230): Aerobic C4-dicarboxylate transport protein [K11103]
* dctA_3 (RSUY_29450): C4-dicarboxylate transport protein [K11103]
* tolC (RSUY_09120): Outer membrane protein TolC precursor [K12340]
* oprM_4 (RSUY_33740): Outer membrane protein OprM precursor [K12340]
* lasI (RSUY_02100): acyl homoserine lactone synthase [K13061; EC 2.3.1.184]
* wspC (RSUY_47520): chemotaxis protein methyltransferase WspC [K13486]
* zraS_2 (RSUY_31670): two-component system, NtrC family, nitrogen regulation sensor histidine kinase NtrY [K13598; EC 2.7.13.3]
* zraR_3 (RSUY_31660): two-component system, NtrC family, nitrogen regulation response regulator NtrX [K13599]
* mprF (RSUY_36510): Phosphatidylglycerol lysyltransferase [K14205; EC 2.3.2.3]
* regB (RSUY_00470): two-component system, sensor histidine kinase RegB [K15011; EC 2.7.13.3]
* regA (RSUY_00480): two-component system, response regulator RegA [K15012]
* wzc (RSUY_41760): Tyrosine-protein kinase wzc [K16692; EC 2.7.10.3]
* RSUY_41730: Polysaccharide biosynthesis protein [K16712]
* RSUY_41720: hypothetical protein [K16713]
* yedZ (RSUY_04910): methionine sulfoxide reductase heme-binding subunit [K17247]
* RSUY_07290: Methyltransferase domain protein [K19620]
* cqsS_2 (RSUY_07270): two-component system, response regulator PhcR [K19622]
* pcpR_1 (RSUY_07160): LysR family transcriptional regulator, virulence genes transcriptional regulator [K19624]
* sdiA_1 (RSUY_02090): LuxR family transcriptional regulator, quorum-sensing system regulator SolR [K19666]
* cbhA (RSUY_47070): cellulose 1,4-beta-cellobiosidase [K19668; EC 3.2.1.91]
* fecI_2 (RSUY_40360): RNA polymerase sigma-19 factor, ECF subfamily [K23514]
* ptp (RSUY_41770): low molecular weight protein-tyrosine phosphatase [K25307; EC 3.1.3.48]
